One subsystem of iHsaEC21 (MSBIDynamics/HMPV-Host-VBOF), a genome-scale metabolic model of an organism or community that the file does not name: 5 reactions and 3 genes.
The model file names no subsystems; reactions are grouped by the subsystem or pathway that their identifiers have in BiGG, VMH, KEGG or MetaCyc, so a group may be only a fragment of its pathway.

1. catalase, EC 1.11.1.21, 1.11.1.6
   2 Hydrogen peroxide -> 2 H2O + O2  (CCO-MIT-LUM)
   Genes: CAT

2. superoxide dismutase, EC 1.15.1.1
   2 H+ + 2 Superoxide anion -> hydrogen peroxide + oxygen  (CCO-CYTOSOL)
   Genes: SOD1

3. superoxide dismutase, EC 1.15.1.1
   2 H+ + 2 Superoxide anion -> Hydrogen peroxide + O2  (CCO-MIT-LUM)
   Genes: SOD2

4. superoxide dismutase, nuclear, EC 1.15.1.1
   2 H+ + 2 Superoxide anion -> Hydrogen peroxide + O2  (nucleus)
   Genes: SOD1

5. superoxide dismutase, peroxisome, EC 1.15.1.1
   2 H+ + 2 Superoxide anion -> hydrogen peroxide + oxygen  (CCO-PEROX-LUM)
   Genes: SOD1

Genes: CAT, SOD1, SOD2

Subsystem: ROS Detoxification